Transport, Endoplasmic Reticular in Saccharomyces cerevisiae S288C
Subsystem of Results_151006_Aerobic_0.25_iMM904_NADcorrected_1127_FTHFLm_g_m_n_c (tlawrence3/Tasmanian-Devil), a genome-scale metabolic model of Saccharomyces cerevisiae S288C. It holds 8 reactions.
The model file names no subsystems; reactions are grouped by the subsystem or pathway that their identifiers have in BiGG, VMH, KEGG or MetaCyc, so a group may be only a fragment of its pathway.

reaction | equation | compartment | EC | gene rule | PMID
6 phospho D glucono 1 5 lactone endoplasmic reticular transport via diffusion | 6 phospho D glucono 1 5 lactone [cytosol] <-> 6 phospho D glucono 1 5 lactone [endoplasmic reticulum] | several | - | - | -
Dolichol phosphate endoplasmic reticular transport via proton symport | Dolichol_phosphate [cytosol] <-> Dolichol_phosphate [endoplasmic reticulum] | several | - | - | -
Ergosterol endoplasmic reticular transport | Ergosterol [endoplasmic reticulum] <-> Ergosterol [cytosol] | several | - | - | -
Ergosta 5 6 22 24  28  tetraen 3beta ol endoplamic reticular transport | Ergosta 5 7 22 24 28 tetraen 3beta ol [cytosol] <-> Ergosta 5 7 22 24 28 tetraen 3beta ol [endoplasmic reticulum] | several | - | - | -
Glucose 6 phosphate endoplasmic reticular transport via diffusion | D Glucose 6 phosphate [cytosol] <-> D Glucose 6 phosphate [endoplasmic reticulum] | several | - | - | -
Mannan endoplasmic reticulum transport via diffusion | Mannan [cytosol] <-> Mannan [endoplasmic reticulum] | several | - | - | -
Squalene 2 3 epoxide endoplamic reticular transport | S Squalene 2 3 epoxide [endoplasmic reticulum] <-> S Squalene 2 3 epoxide [cytosol] | several | - | - | -
Squalene endoplamic reticular transport | Squalene [cytosol] <-> Squalene [endoplasmic reticulum] | several | - | - | -